A KEGG organism pathway
Organism: Huiozyma naganishii (Eukaryotes > Fungi > Ascomycetes > Saccharomycetes) (part 8 of 8)
Genes are placed on KEGG's reference pathway by orthology. The organism may not use every step.

## Further reactions
  O-Acetyl-L-homoserine <=> L-Homoserine. Acetyl-CoA + L-Homoserine <=> CoA + O-Acetyl-L-homoserine (R01776, EC 2.3.1.31). Catalysed by homoserine O-acetyltransferase/O-succinyltransferase: KNAG0F00420.
  D-Glucosamine <=> D-Glucosamine 6-phosphate. ATP + D-Glucosamine <=> ADP + D-Glucosamine 6-phosphate (R01961, EC 2.7.1.1). Catalysed by hexokinase: KNAG0B06640, KNAG0C00400, KNAG0D03030, KNAG0F00230, KNAG0I00140.
  O-Acetyl-L-homoserine <=> L-Homocysteine. O-Acetyl-L-homoserine + Thiosulfate + Thioredoxin + H+ <=> L-Homocysteine + Sulfite + Thioredoxin disulfide + Acetate (R02026). Catalysed by cystathionine gamma-synthase: KNAG0M00330.
  Imidazole-4-acetaldehyde <=> Imidazole-4-acetate. Imidazole-4-acetaldehyde + NAD+ + H2O <=> Imidazole-4-acetate + NADH + H+ (R04065, EC 1.2.1.3). Catalysed by aldehyde dehydrogenase (NAD+): KNAG0A02070, KNAG0E00120, KNAG0E02350, KNAG0I00770, KNAG0L01660.
  5alpha-Pregnane-3,20-dione <=> Progesterone. 5alpha-Pregnane-3,20-dione + NADP+ <=> Progesterone + NADPH + H+ (R02208, EC 1.3.1.22). Catalysed by 3-oxo-5-alpha-steroid 4-dehydrogenase 3 / polyprenol reductase: KNAG0D01650.
  (S)-Lactaldehyde <=> Methylglyoxal. (S)-Lactaldehyde + NADP+ <=> Methylglyoxal + NADPH + H+ (R02260, EC 1.1.1.283). Catalysed by NADPH-dependent methylglyoxal reductase: KNAG0D00120 (KNAG_0D00120), KNAG0H03850 (KNAG_0H03850).
  Arachidonate <=> Phosphatidylcholine. Phosphatidylcholine + H2O <=> 1-Acyl-sn-glycero-3-phosphocholine + Arachidonate (R01317, EC 3.1.1.4). Catalysed by TAG lipase / steryl ester hydrolase / phospholipase A2 / LPA acyltransferase: KNAG0C06530, KNAG0L02020.
  Nicotinamide-beta-riboside <=> Nicotinamide. Nicotinamide-beta-riboside + Orthophosphate <=> Nicotinamide + alpha-D-Ribose 1-phosphate (R02294, EC 2.4.2.1). Catalysed by purine-nucleoside phosphorylase: KNAG0B02680.
  Nicotinamide-beta-riboside <=> Nicotinamide D-ribonucleotide. Nicotinamide D-ribonucleotide + H2O <=> Nicotinamide-beta-riboside + Orthophosphate (R02323, EC 3.1.3.-). Catalysed by IMP and pyridine-specific 5'-nucleotidase: KNAG0B03860; pyrimidine and pyridine-specific 5'-nucleotidase: KNAG0B00450, KNAG0D02810.
  Nicotinamide D-ribonucleotide <=> NAD+. NAD+ + H2O <=> AMP + Nicotinamide D-ribonucleotide (R00103, EC 3.6.1.22). Catalysed by NAD+ diphosphatase: KNAG0F01970.
  Nicotinamide D-ribonucleotide <=> NAD+. ATP + Nicotinamide D-ribonucleotide <=> Diphosphate + NAD+ (R00137, EC 2.7.7.1, 2.7.7.18). Catalysed by nicotinamide mononucleotide adenylyltransferase: KNAG0B05450; nicotinamide-nucleotide adenylyltransferase: KNAG0C00350.
  Nicotinamide-beta-riboside <=> Nicotinamide D-ribonucleotide. ATP + Nicotinamide-beta-riboside <=> ADP + Nicotinamide D-ribonucleotide (R02324, EC 2.7.1.22). Catalysed by nicotinamide/nicotinate riboside kinase: KNAG0I02220.
  Deoxycytidine <=> Deoxyuridine. Deoxycytidine + H2O <=> Deoxyuridine + Ammonia (R02485, EC 3.5.4.5). Catalysed by cytidine deaminase: KNAG0A02700.
  Deoxyuridine <=> dUMP. dUMP + H2O <=> Deoxyuridine + Orthophosphate (R02102, EC 3.1.3.89). Catalysed by 5'-deoxynucleotidase: KNAG0F02290, KNAG0M00590.
  Deoxyuridine <=> Uracil. Deoxyuridine + Orthophosphate <=> Uracil + 2-Deoxy-D-ribose 1-phosphate (R02484, EC 2.4.2.1). Catalysed by purine-nucleoside phosphorylase: KNAG0B02680.
  (R)-S-Lactoylglutathione <=> Methylglyoxal. (R)-S-Lactoylglutathione <=> Glutathione + Methylglyoxal (R02530, EC 4.4.1.5). Catalysed by lactoylglutathione lyase: KNAG0C06000 (KNAG_0C06000).
  N-Trimethyl-2-aminoethylphosphonate <=> CMP-N-trimethyl-2-aminoethylphosphonate. CTP + N-Trimethyl-2-aminoethylphosphonate <=> Diphosphate + CMP-N-trimethyl-2-aminoethylphosphonate (R02590, EC 2.7.7.15). Catalysed by choline-phosphate cytidylyltransferase: KNAG0M01320.
  CMP-N-trimethyl-2-aminoethylphosphonate <=> Diacylglyceryl-N-trimethyl-2-aminoethylphosphonate. CMP-N-trimethyl-2-aminoethylphosphonate + 1,2-Diacyl-sn-glycerol <=> CMP + Diacylglyceryl-N-trimethyl-2-aminoethylphosphonate (R04922, EC 2.7.8.2). Catalysed by diacylglycerol cholinephosphotransferase: KNAG0I02230.
  beta-D-Fructose 6-phosphate <=> alpha-D-Glucose 6-phosphate. alpha-D-Glucose 6-phosphate <=> beta-D-Fructose 6-phosphate (R02740, EC 5.3.1.9). Catalysed by glucose-6-phosphate isomerase: KNAG0A03680.
  2-Deoxy-D-ribose 5-phosphate <=> Deoxyribose. 2-Deoxy-D-ribose 5-phosphate + ADP <=> Deoxyribose + ATP (R02750, EC 2.7.1.15). Catalysed by ribokinase: KNAG0C00840.
  3-Oxoacyl-[acyl-carrier protein] <=> (3R)-3-Hydroxyacyl-[acyl-carrier protein]. (3R)-3-Hydroxyacyl-[acyl-carrier protein] + NADP+ <=> 3-Oxoacyl-[acyl-carrier protein] + NADPH + H+ (R02767, EC 1.1.1.100). Catalysed by 3-oxoacyl-[acyl-carrier protein] reductase: KNAG0A07260.
  (3R)-3-Hydroxyacyl-[acyl-carrier protein] <=> trans-2,3-Dehydroacyl-[acyl-carrier protein]. (3R)-3-Hydroxyacyl-[acyl-carrier protein] <=> trans-2,3-Dehydroacyl-[acyl-carrier protein] + H2O (R10208, EC 4.2.1.-). Catalysed by 3-hydroxyacyl-thioester dehydratase, fungi type: KNAG0B04680.
  XTP <=> Xanthosine 5'-phosphate. XTP + H2O <=> Xanthosine 5'-phosphate + Diphosphate (R02720, EC 3.6.1.66). Catalysed by XTP/dITP diphosphohydrolase: KNAG0G00240.
  Pantetheine <=> Pantetheine 4'-phosphate. ATP + Pantetheine <=> ADP + Pantetheine 4'-phosphate (R02971, EC 2.7.1.33). Catalysed by type II pantothenate kinase: KNAG0F00120.
  Leukotriene B4 <=> Leukotriene A4. Leukotriene A4 + H2O <=> Leukotriene B4 (R03057, EC 3.3.2.6). Catalysed by leukotriene-A4 hydrolase: KNAG0H02150 (KNAG_0H02150).
  O-Acetyl-L-homoserine <=> L-Cystathionine. O-Acetyl-L-homoserine + L-Cysteine <=> L-Cystathionine + Acetate (R03217, EC 2.5.1.48). Catalysed by cystathionine gamma-synthase: KNAG0M00330.
  4-Trimethylammoniobutanal <=> 4-Trimethylammoniobutanoate. 4-Trimethylammoniobutanal + NAD+ + H2O <=> 4-Trimethylammoniobutanoate + NADH + H+ (R03283, EC 1.2.1.3). Catalysed by aldehyde dehydrogenase (NAD+): KNAG0A02070, KNAG0E00120, KNAG0E02350, KNAG0I00770, KNAG0L01660.
  Carbamate <=> Carbamoyl phosphate. ATP + Carbamate <=> ADP + Carbamoyl phosphate (R01395, EC 6.3.5.5). Catalysed by carbamoyl-phosphate synthase large subunit: KNAG0D01210; carbamoyl-phosphate synthase small subunit: KNAG0G03120; carbamoyl-phosphate synthase / aspartate carbamoyltransferase: KNAG0C02690.
  Linoleate <=> Phosphatidylcholine. Phosphatidylcholine + H2O <=> 1-Acyl-sn-glycero-3-phosphocholine + Linoleate (R07064, EC 3.1.1.4). Catalysed by TAG lipase / steryl ester hydrolase / phospholipase A2 / LPA acyltransferase: KNAG0C06530, KNAG0L02020.
  Glutaminyl-tRNA <=> L-Glutamine. ATP + L-Glutamine + tRNA(Gln) <=> AMP + Diphosphate + Glutaminyl-tRNA (R03652, EC 6.1.1.18). Catalysed by glutaminyl-tRNA synthetase: KNAG0M01100 (KNAG_0M01100).
  Phylloquinone <=> Phylloquinol. Phylloquinone + NADH + H+ <=> Phylloquinol + NAD+ (R03816, EC 1.6.5.2). Catalysed by NAD(P)H dehydrogenase (quinone): KNAG0H01280, KNAG0H01770, KNAG0I01110.
  Tryparedoxin <=> Tryparedoxin disulfide. 2'-Deoxyribonucleoside diphosphate + Tryparedoxin disulfide + H2O <=> Ribonucleoside diphosphate + Tryparedoxin (R08363, EC 1.17.4.1). Catalysed by ribonucleoside-diphosphate reductase subunit M1: KNAG0C04280, KNAG0L01620; ribonucleoside-diphosphate reductase subunit M2: KNAG0B05040, KNAG0H02620.
  Protein lysine <=> Protein N6-methyl-L-lysine. Protein lysine + S-Adenosyl-L-methionine <=> Protein N6-methyl-L-lysine + S-Adenosyl-L-homocysteine (R03875, EC 2.1.1.354, 2.1.1.359, 2.1.1.360). Catalysed by [histone H3]-lysine4 N-trimethyltransferase SETD1: KNAG0H03550 (KNAG_0H03550); [histone H3]-lysine79 N-trimethyltransferase: KNAG0C03070 (KNAG_0C03070); [histone H3]-lysine36 N-trimethyltransferase: KNAG0C02410 (KNAG_0C02410).
  Protein N6-methyl-L-lysine <=> Protein N6,N6-dimethyl-L-lysine. S-Adenosyl-L-methionine + Protein N6-methyl-L-lysine <=> S-Adenosyl-L-homocysteine + Protein N6,N6-dimethyl-L-lysine (R04866, EC 2.1.1.354, 2.1.1.359, 2.1.1.360). Catalysed by [histone H3]-lysine4 N-trimethyltransferase SETD1: KNAG0H03550; [histone H3]-lysine79 N-trimethyltransferase: KNAG0C03070; [histone H3]-lysine36 N-trimethyltransferase: KNAG0C02410.
  Protein N6,N6-dimethyl-L-lysine <=> Protein N6,N6,N6-trimethyl-L-lysine. S-Adenosyl-L-methionine + Protein N6,N6-dimethyl-L-lysine <=> S-Adenosyl-L-homocysteine + Protein N6,N6,N6-trimethyl-L-lysine (R04867, EC 2.1.1.354, 2.1.1.359, 2.1.1.360). Catalysed by [histone H3]-lysine4 N-trimethyltransferase SETD1: KNAG0H03550; [histone H3]-lysine79 N-trimethyltransferase: KNAG0C03070; [histone H3]-lysine36 N-trimethyltransferase: KNAG0C02410.
  Glutaminyl-tRNA <=> L-Glutamyl-tRNA(Gln). Glutaminyl-tRNA + L-Glutamate + Orthophosphate + ADP <=> L-Glutamyl-tRNA(Gln) + L-Glutamine + ATP + H2O (R03905, EC 6.3.5.7). Catalysed by aspartyl-tRNA(Asn)/glutamyl-tRNA(Gln) amidotransferase subunit A: KNAG0E01490 (KNAG_0E01490); aspartyl-tRNA(Asn)/glutamyl-tRNA(Gln) amidotransferase subunit B: KNAG0B02290 (KNAG_0B02290); glutamyl-tRNA(Gln) amidotransferase subunit F: KNAG0B01020 (KNAG_0B01020).
  2-Aminoethylphosphonate <=> CMP-2-aminoethylphosphonate. CTP + 2-Aminoethylphosphonate <=> Diphosphate + CMP-2-aminoethylphosphonate (R04247, EC 2.7.7.14). Catalysed by ethanolamine-phosphate cytidylyltransferase: KNAG0D03350.
  CMP-2-aminoethylphosphonate <=> Diacylglyceryl-2-aminoethylphosphonate. CMP-2-aminoethylphosphonate + 1,2-Diacyl-sn-glycerol <=> CMP + Diacylglyceryl-2-aminoethylphosphonate (R04920, EC 2.7.8.1). Catalysed by ethanolaminephosphotransferase: KNAG0H03580.
  O-1-Alk-1-enyl-2-acyl-sn-glycero-3-phosphoethanolamine <=> 1-Alkenyl-2-acylglycerol. O-1-Alk-1-enyl-2-acyl-sn-glycero-3-phosphoethanolamine + CMP <=> 1-Alkenyl-2-acylglycerol + CDP-ethanolamine (R07384, EC 2.7.8.1). Catalysed by ethanolaminephosphotransferase: KNAG0H03580.
  O-1-Alk-1-enyl-2-acyl-sn-glycero-3-phosphoethanolamine <=> 2-Acyl-1-(1-alkenyl)-sn-glycero-3-phosphate. O-1-Alk-1-enyl-2-acyl-sn-glycero-3-phosphoethanolamine + H2O <=> 2-Acyl-1-(1-alkenyl)-sn-glycero-3-phosphate + Ethanolamine (R07385, EC 3.1.4.4). Catalysed by phospholipase D1/2: KNAG0C01450.
  Phosphatidylinositol-3,4,5-trisphosphate <=> 1-Phosphatidyl-D-myo-inositol 4,5-bisphosphate. Phosphatidylinositol-3,4,5-trisphosphate + H2O <=> 1-Phosphatidyl-D-myo-inositol 4,5-bisphosphate + Orthophosphate (R04513, EC 3.1.3.67). Catalysed by phosphatidylinositol-3,4,5-trisphosphate 3-phosphatase and dual-specificity protein phosphatase PTEN: KNAG0I02210.
  5-Hydroxyindoleacetaldehyde <=> 5-Hydroxyindoleacetate. 5-Hydroxyindoleacetaldehyde + NAD+ + H2O <=> 5-Hydroxyindoleacetate + H+ + NADH (R04903, EC 1.2.1.3). Catalysed by aldehyde dehydrogenase (NAD+): KNAG0A02070, KNAG0E00120, KNAG0E02350, KNAG0I00770, KNAG0L01660.
  Se-Methyl-L-selenocysteine <=> Methaneselenol. Se-Methyl-L-selenocysteine + H2O <=> Pyruvate + Ammonia + Methaneselenol (R09366, EC 4.4.1.1). Catalysed by cystathionine gamma-lyase: KNAG0D04740.
  L-Selenocysteine <=> L-Selenocystathionine. O-Phosphorylhomoserine + L-Selenocysteine <=> L-Selenocystathionine + Orthophosphate (R04944, EC 2.5.1.48). Catalysed by cystathionine gamma-synthase: KNAG0M00330.
  Selenohomocysteine <=> L-Selenomethionine. Selenohomocysteine + 5-Methyltetrahydropteroyltri-L-glutamate <=> L-Selenomethionine + Tetrahydropteroyltri-L-glutamate (R09365, EC 2.1.1.14). Catalysed by 5-methyltetrahydropteroyltriglutamate--homocysteine methyltransferase: KNAG0C03640.
  L-Selenomethionine <=> Methaneselenol. L-Selenomethionine + H2O <=> Methaneselenol + Ammonia + 2-Oxobutanoate (R04770, EC 4.4.1.1). Catalysed by cystathionine gamma-lyase: KNAG0D04740.
  L-Selenomethionine <=> Selenomethionyl-tRNA(Met). ATP + L-Selenomethionine + tRNA(Met) <=> AMP + Diphosphate + Selenomethionyl-tRNA(Met) (R04773, EC 6.1.1.10). Catalysed by methionyl-tRNA synthetase: KNAG0D02770 (KNAG_0D02770), KNAG0E03660 (KNAG_0E03660).
  L-Selenocysteine <=> L-Selenocystathionine. O-Succinyl-L-homoserine + L-Selenocysteine <=> L-Selenocystathionine + Succinate (R04946, EC 2.5.1.48). Catalysed by cystathionine gamma-synthase: KNAG0M00330.
  trans-3-Chloroacrylic acid <=> trans-3-Chloroallyl aldehyde. trans-3-Chloroallyl aldehyde + H2O <=> trans-3-Chloroacrylic acid + 2 H+ (R05237, EC 1.2.1.3). Catalysed by aldehyde dehydrogenase (NAD+): KNAG0A02070, KNAG0E00120, KNAG0E02350, KNAG0I00770, KNAG0L01660.
  trans-3-Chloroallyl aldehyde <=> trans-3-Chloro-2-propene-1-ol. trans-3-Chloro-2-propene-1-ol + NAD+ <=> trans-3-Chloroallyl aldehyde + NADH + H+ (R05233, EC 1.1.1.1). Catalysed by S-(hydroxymethyl)glutathione dehydrogenase / alcohol dehydrogenase: KNAG0C03790; alcohol dehydrogenase, propanol-preferring: KNAG0E02590, KNAG0K02000.
  cis-3-Chloroacrylic acid <=> cis-3-Chloroallyl aldehyde. cis-3-Chloroallyl aldehyde + H2O <=> cis-3-Chloroacrylic acid + 2 H+ (R05238, EC 1.2.1.3). Catalysed by aldehyde dehydrogenase (NAD+): KNAG0A02070, KNAG0E00120, KNAG0E02350, KNAG0I00770, KNAG0L01660.
  cis-3-Chloroallyl aldehyde <=> cis-3-Chloro-2-propene-1-ol. cis-3-Chloro-2-propene-1-ol + NAD+ <=> cis-3-Chloroallyl aldehyde + NADH + H+ (R05234, EC 1.1.1.1). Catalysed by S-(hydroxymethyl)glutathione dehydrogenase / alcohol dehydrogenase: KNAG0C03790; alcohol dehydrogenase, propanol-preferring: KNAG0E02590, KNAG0K02000.
  Chloroacetic acid <=> Chloroacetaldehyde. Chloroacetaldehyde + NAD+ + H2O <=> Chloroacetic acid + NADH + H+ (R05286, EC 1.2.1.3). Catalysed by aldehyde dehydrogenase (NAD+): KNAG0A02070, KNAG0E00120, KNAG0E02350, KNAG0I00770, KNAG0L01660.
  cis-2-Chloro-4-carboxymethylenebut-2-en-1,4-olide <=> 2-Chloromaleylacetate. cis-2-Chloro-4-carboxymethylenebut-2-en-1,4-olide + H2O <=> 2-Chloromaleylacetate (R05511, EC 3.1.1.45). Catalysed by carboxymethylenebutenolidase: KNAG0A05820.
  1-Phosphatidyl-1D-myo-inositol 3,5-bisphosphate <=> 1-Phosphatidyl-1D-myo-inositol 3-phosphate. ATP + 1-Phosphatidyl-1D-myo-inositol 3-phosphate <=> ADP + 1-Phosphatidyl-1D-myo-inositol 3,5-bisphosphate (R05802, EC 2.7.1.150). Catalysed by 1-phosphatidylinositol-3-phosphate 5-kinase: KNAG0C01990 (KNAG_0C01990).
  L-Allothreonine <=> Glycine. L-Allothreonine <=> Glycine + Acetaldehyde (R06171, EC 4.1.2.48). Catalysed by threonine aldolase: KNAG0G00410.
  1-(1-Alkenyl)-sn-glycero-3-phosphoethanolamine <=> O-1-Alk-1-enyl-2-acyl-sn-glycero-3-phosphoethanolamine. O-1-Alk-1-enyl-2-acyl-sn-glycero-3-phosphoethanolamine + H2O <=> 1-(1-Alkenyl)-sn-glycero-3-phosphoethanolamine + Carboxylate (R07379, EC 3.1.1.4). Catalysed by TAG lipase / steryl ester hydrolase / phospholipase A2 / LPA acyltransferase: KNAG0C06530, KNAG0L02020.
  4-Fluoromuconolactone <=> 2-Maleylacetate. 4-Fluoromuconolactone + H2O <=> 2-Maleylacetate + Hydrofluoric acid (R08121, EC 3.1.1.45). Catalysed by carboxymethylenebutenolidase: KNAG0A05820.
  Links Long-chain acyl-CoA and CoA. Long-chain acyl-CoA + H2O <=> Long-chain fatty acid + CoA (R09450, EC 3.1.2.2). Catalysed by acyl-coenzyme A thioesterase 1/2/4: KNAG0M01300.
  Phosphatidylinositol-3,4,5-trisphosphate <=> 1-Phosphatidyl-1D-myo-inositol 3,4-bisphosphate. Phosphatidylinositol-3,4,5-trisphosphate + H2O <=> 1-Phosphatidyl-1D-myo-inositol 3,4-bisphosphate + Orthophosphate (R09827, EC 3.1.3.36). Catalysed by synaptojanin: KNAG0E03590, KNAG0H03430, KNAG0I02010.
  Very-long-chain (3R)-3-hydroxyacyl-CoA <=> Very-long-chain 3-oxoacyl-CoA. Very-long-chain (3R)-3-hydroxyacyl-CoA + NADP+ <=> Very-long-chain 3-oxoacyl-CoA + NADPH + H+ (R10826, EC 1.1.1.330). Catalysed by 17beta-estradiol 17-dehydrogenase / very-long-chain 3-oxoacyl-CoA reductase: KNAG0A03910.
  Very-long-chain (3R)-3-hydroxyacyl-CoA <=> Very-long-chain trans-2,3-dehydroacyl-CoA. Very-long-chain (3R)-3-hydroxyacyl-CoA <=> Very-long-chain trans-2,3-dehydroacyl-CoA + H2O (R10827, EC 4.2.1.134). Catalysed by very-long-chain (3R)-3-hydroxyacyl-CoA dehydratase: KNAG0B01760 (KNAG_0B01760).
  L-Allothreonine <=> L-2-Amino-3-oxobutanoic acid. L-Allothreonine + NADP+ <=> L-2-Amino-3-oxobutanoic acid + NADPH + H+ (R10851, EC 1.1.1.381). Catalysed by 3-hydroxy acid dehydrogenase / malonic semialdehyde reductase: KNAG0J02140.
  1-Phosphatidyl-1D-myo-inositol 3,5-bisphosphate <=> 1-Phosphatidyl-1D-myo-inositol 5-phosphate. 1-Phosphatidyl-1D-myo-inositol 3,5-bisphosphate + H2O <=> 1-Phosphatidyl-1D-myo-inositol 5-phosphate + Orthophosphate (R10928, EC 3.1.3.95). Catalysed by myotubularin-related protein 6/7/8: KNAG0D01230 (KNAG_0D01230).
  (S)-2-Aminobutanoate <=> 2-Oxobutanoate. (S)-2-Aminobutanoate + 2-Oxoglutarate <=> 2-Oxobutanoate + L-Glutamate (R10991, EC 2.6.1.42). Catalysed by branched-chain amino acid aminotransferase: KNAG0B06930, KNAG0M00140.
  (S)-2-Aminobutanoate <=> gamma-L-Glutamyl-L-2-aminobutyrate. ATP + L-Glutamate + (S)-2-Aminobutanoate <=> ADP + Orthophosphate + gamma-L-Glutamyl-L-2-aminobutyrate (R10993, EC 6.3.2.2). Catalysed by glutamate---cysteine ligase catalytic subunit: KNAG0C01510.
  gamma-L-Glutamyl-L-2-aminobutyrate <=> Ophthalmate. ATP + gamma-L-Glutamyl-L-2-aminobutyrate + Glycine <=> ADP + Orthophosphate + Ophthalmate (R10994, EC 6.3.2.3). Catalysed by glutathione synthase: KNAG0L00490.
  1-Phosphatidyl-1D-myo-inositol 3,5-bisphosphate <=> 1-Phosphatidyl-1D-myo-inositol 3-phosphate. 1-Phosphatidyl-1D-myo-inositol 3,5-bisphosphate + H2O <=> 1-Phosphatidyl-1D-myo-inositol 3-phosphate + Orthophosphate (R12124, EC 3.1.3.-). Catalysed by phosphatidylinositol 3,5-bisphosphate 5-phosphatase: KNAG0K02560 (KNAG_0K02560).
  Polyprenol <=> Dolichol. Dolichol + NADP+ <=> Polyprenol + NADPH + H+ (R12299, EC 1.3.1.94). Catalysed by 3-oxo-5-alpha-steroid 4-dehydrogenase 3 / polyprenol reductase: KNAG0D01650.
  Dolichol <=> Dolichyl phosphate. CTP + Dolichol <=> CDP + Dolichyl phosphate (R01018, EC 2.7.1.108). Catalysed by dolichol kinase: KNAG0M02080 (KNAG_0M02080).
  Dolichal <=> ditrans,polycis-Polyprenal. Dolichal + NADP+ <=> ditrans,polycis-Polyprenal + NADPH + H+ (R13444, EC 1.3.1.94). Catalysed by 3-oxo-5-alpha-steroid 4-dehydrogenase 3 / polyprenol reductase: KNAG0D01650.
  C22972 <=> C22966 + Hexadecanoic acid. C22972 + H2O <=> C22966 + Hexadecanoic acid (R12687, EC 3.-.-.-). Catalysed by GPI inositol-deacylase: KNAG0E03300.
  C22966 <=> C22967. C22966 + H2O <=> C22967 + Unsaturated fatty acid (R13395, EC 3.1.1.-). Catalysed by post-GPI attachment to proteins factor 3: KNAG0C00730.
  beta-D-Fructose 2,6-bisphosphate <=> D-Fructose 6-phosphate. ATP + D-Fructose 6-phosphate <=> ADP + beta-D-Fructose 2,6-bisphosphate (R13202, EC 2.7.1.105). Catalysed by 6-phosphofructo-2-kinase: KNAG0A01260 (KNAG_0A01260), KNAG0E01930 (KNAG_0E01930), KNAG0H02190 (KNAG_0H02190).
  Acyl-[acyl-carrier protein] + Malonyl-[acyl-carrier protein] <=> 3-Oxoacyl-[acyl-carrier protein] + CO2 + Acyl-carrier protein (R02768, EC 2.3.1.179). Catalysed by 3-oxoacyl-[acyl-carrier-protein] synthase II: KNAG0L01500.

## Other genes on the map
  KNAG0G00580 (KNAG_0G00580): hypothetical protein [K00411; EC 7.1.1.8]
  KNAG0L01900 (KNAG_0L01900): ubiquinol-cytochrome c reductase cytochrome c1 subunit [K00413]
  KNAG0F03620 (KNAG_0F03620): ubiquinol-cytochrome c reductase core subunit 1 [K00414]
  KNAG0F04030 (KNAG_0F04030): ubiquinol-cytochrome c reductase core subunit 2 [K00415]
  KNAG0L01200 (KNAG_0L01200): ubiquinol-cytochrome c reductase subunit 6 [K00416]
  KNAG0F00100 (KNAG_0F00100): ubiquinol-cytochrome c reductase subunit 7 [K00417]
  KNAG0C02420 (KNAG_0C02420): ubiquinol-cytochrome c reductase subunit 8 [K00418]
  KNAG0H02600 (KNAG_0H02600): ubiquinol-cytochrome c reductase subunit 9 [K00419]
  KNAG0A06950 (KNAG_0A06950): ubiquinol-cytochrome c reductase subunit 10 [K00420]
  KNAG0F03250 (KNAG_0F03250): hypothetical protein [K00507; EC 1.14.19.1]
  KNAG0B05580 (KNAG_0B05580): hypothetical protein [K01535; EC 7.1.2.1]
  KNAG0D03500 (KNAG_0D03500): hypothetical protein [K01535; EC 7.1.2.1]
  KNAG0C05440 (KNAG_0C05440): F-type H+-transporting ATP synthase subunit e [K01549]
  KNAG0A01920 (KNAG_0A01920): F-type H+-transporting ATPase subunit b [K02127]
  KNAG0C04360 (KNAG_0C04360): F-type H+-transporting ATPase subunit alpha [K02132]
  KNAG0D05200 (KNAG_0D05200): hypothetical protein [K02133; EC 7.1.2.2]
  KNAG0K01440 (KNAG_0K01440): F-type H+-transporting ATPase subunit delta [K02134]
  KNAG0E02790 (KNAG_0E02790): F-type H+-transporting ATPase subunit epsilon [K02135]
  KNAG0J01000 (KNAG_0J01000): F-type H+-transporting ATPase subunit gamma [K02136]
  KNAG0M01610 (KNAG_0M01610): F-type H+-transporting ATPase subunit O [K02137]
  KNAG0H00240 (KNAG_0H00240): F-type H+-transporting ATPase subunit d [K02138]
  KNAG0C04830 (KNAG_0C04830): F-type H+-transporting ATPase subunit f [K02139]
  KNAG0G01170 (KNAG_0G01170): F-type H+-transporting ATPase subunit g [K02140]
  KNAG0M00930 (KNAG_0M00930): F-type H+-transporting ATPase subunit h [K02141]
  KNAG0M00340 (KNAG_0M00340): F-type H+-transporting ATPase subunit j [K02142]
  KNAG0B03250 (KNAG_0B03250): F-type H+-transporting ATPase subunit k [K02143]
  KNAG0K00920 (KNAG_0K00920): F-type H+-transporting ATPase subunit k [K02143]
  KNAG0B02090 (KNAG_0B02090): V-type H+-transporting ATPase subunit H [K02144]
  KNAG0C04050 (KNAG_0C04050): hypothetical protein [K02145; EC 7.1.2.2]
  KNAG0B06650 (KNAG_0B06650): V-type H+-transporting ATPase subunit d [K02146]
  KNAG0B01330 (KNAG_0B01330): V-type H+-transporting ATPase subunit B [K02147]
  KNAG0H00350 (KNAG_0H00350): V-type H+-transporting ATPase subunit C [K02148]
  KNAG0B03750 (KNAG_0B03750): V-type H+-transporting ATPase subunit D [K02149]
  KNAG0E00490 (KNAG_0E00490): V-type H+-transporting ATPase subunit E [K02150]
  KNAG0D03820 (KNAG_0D03820): V-type H+-transporting ATPase subunit F [K02151]
  KNAG0B04820 (KNAG_0B04820): V-type H+-transporting ATPase subunit G [K02152]
  KNAG0I01180 (KNAG_0I01180): V-type H+-transporting ATPase subunit e [K02153]
  KNAG0G02800 (KNAG_0G02800): V-type H+-transporting ATPase subunit a [K02154]
  KNAG0M02640 (KNAG_0M02640): V-type H+-transporting ATPase subunit a [K02154]
  KNAG0D00850 (KNAG_0D00850): V-type H+-transporting ATPase 16kDa proteolipid subunit [K02155]
  KNAG0G00620 (KNAG_0G00620): V-type H+-transporting ATPase 16kDa proteolipid subunit [K02155]
  KNAG0I00370 (KNAG_0I00370): V-type H+-transporting ATPase 16kDa proteolipid subunit [K02155]
  KNAG0J01520 (KNAG_0J01520): hypothetical protein [K02258]
  KNAG0H02530 (KNAG_0H02530): hypothetical protein [K02260]
  KNAG0E01890 (KNAG_0E01890): cytochrome c oxidase subunit 4 [K02263]
  KNAG0B04930 (KNAG_0B04930): cytochrome c oxidase subunit 5a [K02264]
  KNAG0G01310 (KNAG_0G01310): cytochrome c oxidase subunit 5b [K02265]
  KNAG0G01330 (KNAG_0G01330): cytochrome c oxidase subunit 6a [K02266]
  KNAG0A05980 (KNAG_0A05980): cytochrome c oxidase subunit 6b [K02267]
  KNAG0D04420 (KNAG_0D04420): cytochrome c oxidase subunit 7 [K02269]
  KNAG0J00470 (KNAG_0J00470): cytochrome c oxidase subunit 7 [K02269]
  KNAG0B06140 (KNAG_0B06140): cytochrome c oxidase subunit 7c [K02272]
  KNAG0F02690 (KNAG_0F02690): V-type H+-transporting ATPase 21kDa proteolipid subunit [K03661]
  KNAG0A05830 (KNAG_0A05830): hypothetical protein [K03885; EC 1.6.5.9]
  KNAG0E02050 (KNAG_0E02050): hypothetical protein [K03885; EC 1.6.5.9]
  KNAG0G03500 (KNAG_0G03500): hypothetical protein [K03885; EC 1.6.5.9]
  KNAG0B06520 (KNAG_0B06520): NADH dehydrogenase (ubiquinone) 1 alpha/beta subcomplex 1, acyl-carrier protein [K03955]
  KNAG0H03250 (KNAG_0H03250): GPI-anchor transamidase subunit GAA1 [K05289]
  KNAG0C05360 (KNAG_0C05360): GPI-anchor transamidase subunit K [K05290]
  KNAG0C03140 (KNAG_0C03140): GPI-anchor transamidase subunit S [K05291]
  KNAG0D02740 (KNAG_0D02740): GPI-anchor transamidase subunit T [K05292]
  KNAG0F03930 (KNAG_0F03930): GPI-anchor transamidase subunit U [K05293]
  KNAG0A02150 (KNAG_0A02150): hypothetical protein [K05529; EC 2.4.1.232]
  KNAG0A03990 (KNAG_0A03990): hypothetical protein [K05529; EC 2.4.1.232]
  KNAG0G03420 (KNAG_0G03420): mannan polymerase I complex VAN1 subunit [K05530; EC 2.4.1.-]
  KNAG0A04110 (KNAG_0A04110): mannan polymerase II complex MNN10 subunit [K05531; EC 2.4.1.-]
  KNAG0C02300 (KNAG_0C02300): mannan polymerase II complex MNN11 subunit [K05532; EC 2.4.1.-]
  KNAG0I00300 (KNAG_0I00300): mannan polymerase II complex ANP1 subunit [K05533; EC 2.4.1.-]
  KNAG0B00120 (KNAG_0B00120): mannan polymerase II complex HOC1 subunit [K05534; EC 2.4.1.-]
  KNAG0K01290 (KNAG_0K01290): alpha 1,2-mannosyltransferase [K05535; EC 2.4.1.-]
  KNAG0K01300 (KNAG_0K01300): alpha 1,2-mannosyltransferase [K05535; EC 2.4.1.-]
  KNAG0C00900 (KNAG_0C00900): alpha 1,2-mannosyltransferase [K05536; EC 2.4.1.-]
  KNAG0G00490 (KNAG_0G00490): cytochrome c [K08738]
  KNAG0I00290 (KNAG_0I00290): cytochrome c [K08738]
  KNAG0C01120 (KNAG_0C01120): hypothetical protein [K19029; EC 2.7.1.105, 3.1.3.46]
  KNAG0C02510 (KNAG_0C02510): hypothetical protein [K19029; EC 2.7.1.105, 3.1.3.46]
  KNAG0B05710 (KNAG_0B05710): hypothetical protein [K19030; EC 2.7.1.105, 3.1.3.46]
  KNAG0G03290 (KNAG_0G03290): trehalose 6-phosphate synthase complex regulatory subunit [K22337]
  KNAG0J00420 (KNAG_0J00420): trehalose 6-phosphate synthase complex regulatory subunit [K22337]
  KNAG0M00400 (KNAG_0M00400): membrane-bound O-acyltransferase GUP1_2 [K25162]

The pathway described above: Metabolic pathways - Huiozyma naganishii
KEGG pathway kng01100

## Modules complete in this genome
  Valine/isoleucine biosynthesis, pyruvate => valine / 2-oxobutanoate => isoleucine (M00019)
  Serine biosynthesis, glycerate-3P => serine (M00020)
  Shikimate pathway, phosphoenolpyruvate + erythrose-4P => chorismate (M00022)
  Tryptophan biosynthesis, chorismate => tryptophan (M00023)
  Phenylalanine biosynthesis, chorismate => phenylpyruvate => phenylalanine (M00024)
  Tyrosine biosynthesis, chorismate => HPP => tyrosine (M00025)
  GABA (gamma-Aminobutyrate) shunt (M00027)
  C10-C20 isoprenoid biosynthesis, non-plant eukaryotes (M00367)
  Histidine biosynthesis, PRPP => histidine (M00026)
  Ornithine biosynthesis, glutamate => ornithine (M00028)
  Lysine biosynthesis, AAA pathway, 2-oxoglutarate => 2-aminoadipate => lysine (M00030)
  Ubiquinone biosynthesis, eukaryotes, 4-hydroxybenzoate + polyprenyl-PP => ubiquinone (M00128)
  De novo purine biosynthesis, PRPP + glutamine => IMP (M00048)
  Adenine ribonucleotide biosynthesis, IMP => ADP,ATP (M00049)
  Guanine ribonucleotide biosynthesis, IMP => GDP,GTP (M00050)
  De novo pyrimidine biosynthesis, glutamine (+ PRPP) => UMP (M00051)
  Pyrimidine ribonucleotide biosynthesis, UMP => UDP/UTP,CDP/CTP (M00052)
  Polyamine biosynthesis, arginine => ornithine => putrescine (M00134)
  Deoxyribonucleotide biosynthesis, ADP/GDP/CDP/UDP => dATP/dGTP/dCTP/dUTP (M00053)
  Methionine salvage pathway (M00034)
  beta-Oxidation, acyl-CoA synthesis (M00086)
  GPI-anchor biosynthesis, core oligosaccharide (M00065)
  C1-unit interconversion, eukaryotes (M00141)
  N-glycan precursor biosynthesis (M00055)
  Cysteine biosynthesis, homocysteine + serine => cysteine (M00338)
  Succinate dehydrogenase (ubiquinone) (M00148)
  Citrate cycle, first carbon oxidation, oxaloacetate => 2-oxoglutarate (M00010)
  Citrate cycle, second carbon oxidation, 2-oxoglutarate => oxaloacetate (M00011)
  Glyoxylate cycle (M00012)
  Glycolysis, core module involving three-carbon compounds (M00002)
  Gluconeogenesis, oxaloacetate => fructose-6P (M00003)
  Pentose phosphate pathway (Pentose phosphate cycle) (M00004)
  PRPP biosynthesis, ribose-5P => PRPP (M00005)
  Lysine biosynthesis, 2-oxoglutarate => 2-oxoadipate (M00433)
  Pentose phosphate pathway, oxidative phase, glucose-6P => ribulose-5P (M00006)
  Glycolysis (Embden-Meyerhof pathway), glucose => pyruvate (M00001)
  Fatty acid elongation in endoplasmic reticulum (M00415)
  Pentose phosphate pathway, non-oxidative phase, fructose-6P => ribose-5P (M00007)
  Citrate cycle (TCA cycle, Krebs cycle) (M00009)
  Ergocalciferol biosynthesis, FPP => ergosterol/ergocalciferol (M00102)
  Proline biosynthesis, glutamate => proline (M00015)
  Coenzyme A biosynthesis, pantothenate => CoA (M00120)
  C5 isoprenoid biosynthesis, mevalonate pathway (M00095)
  Acylglycerol degradation (M00098)
  Sphingosine degradation (M00100)
  Assimilatory sulfate reduction, sulfate => H2S (M00176)
  UDP-Glc biosynthesis, Glc => UDP-Glc (M00549)
  Glycine cleavage system (M00621)
  Galactose degradation, Leloir pathway, galactose => alpha-D-glucose-1P (M00632)
  UDP-Gal biosynthesis, Gal => UDP-Gal (M00554)
  N-glycosylation by oligosaccharyltransferase (M00072)
  N-glycan precursor trimming (M00073)
  N-glycan biosynthesis, high-mannose type (M00074)
  Isoleucine biosynthesis, threonine => 2-oxobutanoate => isoleucine (M00570)
  Leucine biosynthesis, 2-oxoisovalerate => 2-oxoisocaproate (M00432)
  Fatty acid biosynthesis, initiation (M00082)
  Fatty acid biosynthesis, elongation (M00083)
  Pyruvate oxidation, pyruvate => acetyl-CoA (M00307)
  Phosphatidylcholine (PC) biosynthesis, choline => PC (M00090)
  Phosphatidylcholine (PC) biosynthesis, PE => PC (M00091)
  Phosphatidylethanolamine (PE) biosynthesis, ethanolamine => PE (M00092)
  Phosphatidylethanolamine (PE) biosynthesis, PA => PS => PE (M00093)
  Heme biosynthesis, animals and fungi, glycine => heme (M00868)
  Fatty acid biosynthesis in mitochondria, fungi (M00874)
  Arginine biosynthesis, ornithine => arginine (M00844)
  Glycogen degradation, glycogen => glucose-6P (M00855)
  Glycogen biosynthesis, glucose-1P => glycogen/starch (M00854)
  Lipoic acid biosynthesis, eukaryotes, octanoyl-ACP => dihydrolipoyl-H (M00882)
  Lipoic acid biosynthesis, octanoyl-CoA => dihydrolipoyl-E2 (M00884)
  UDP-GlcNAc biosynthesis, eukaryotes, Fru-6P => UDP-GlcNAc (M00892)
  Pyrimidine deoxyribonucleotide biosynthesis, UDP => dTTP (M00938)
  Proline degradation, proline => glutamate (M00970)
  Proline metabolism (M00972)
  Riboflavin biosynthesis, fungi, GTP => riboflavin/FMN/FAD (M00911)
  Pantothenate biosynthesis, 2-oxoisovalerate/spermine => pantothenate (M00913)
  Pyridoxal phosphate biosynthesis, R5P + glyceraldehyde-3P + glutamine => pyridoxal-P (M00916)
  Thiamine biosynthesis, pyridoxal-5P => TMP/thiamine/TPP (M00898)
  GDP-Man biosynthesis, Man => GDP-Man (M01015)
  GDP-Man biosynthesis, Fru-6P => GDP-Man (M01000)

## Related pathways
  Glycolysis / Gluconeogenesis; Citrate cycle (TCA cycle); Pentose phosphate pathway; Pentose and glucuronate interconversions; Fructose and mannose metabolism; Galactose metabolism; Ascorbate and aldarate metabolism; Fatty acid biosynthesis; Fatty acid elongation; Fatty acid degradation; Steroid biosynthesis; Ubiquinone and other terpenoid-quinone biosynthesis; Oxidative phosphorylation; Arginine biosynthesis; Purine metabolism; Pyrimidine metabolism; Alanine, aspartate and glutamate metabolism; Glycine, serine and threonine metabolism; Monobactam biosynthesis; Cysteine and methionine metabolism; Valine, leucine and isoleucine degradation; Valine, leucine and isoleucine biosynthesis; Lysine biosynthesis; Lysine degradation; Arginine and proline metabolism; Carbapenem biosynthesis; Histidine metabolism; Tyrosine metabolism; Phenylalanine metabolism; Tryptophan metabolism; Phenylalanine, tyrosine and tryptophan biosynthesis; beta-Alanine metabolism; Taurine and hypotaurine metabolism; Phosphonate and phosphinate metabolism; Selenocompound metabolism; Cyanoamino acid metabolism; D-Amino acid metabolism; Glutathione metabolism; Starch and sucrose metabolism; N-Glycan biosynthesis; Other glycan degradation; Various types of N-glycan biosynthesis; Other types of O-glycan biosynthesis; Mannose type O-glycan biosynthesis; Amino sugar and nucleotide sugar metabolism; Glycerolipid metabolism; Inositol phosphate metabolism; Glycosylphosphatidylinositol (GPI)-anchor biosynthesis; Glycerophospholipid metabolism; Ether lipid metabolism; Arachidonic acid metabolism; alpha-Linolenic acid metabolism; Sphingolipid metabolism; Pyruvate metabolism; Glyoxylate and dicarboxylate metabolism; Propanoate metabolism; Butanoate metabolism; C5-Branched dibasic acid metabolism; One carbon pool by folate; Methane metabolism; Carbon fixation by Calvin cycle; Thiamine metabolism; Riboflavin metabolism; Vitamin B6 metabolism; Nicotinate and nicotinamide metabolism; Pantothenate and CoA biosynthesis; Biotin metabolism; Lipoic acid metabolism; Folate biosynthesis; Atrazine degradation; Porphyrin metabolism; Terpenoid backbone biosynthesis; Sesquiterpenoid and triterpenoid biosynthesis; Nitrogen metabolism; Sulfur metabolism; Biosynthesis of various plant secondary metabolites; Biosynthesis of unsaturated fatty acids
